AGORA2 Clostridium perfringens D str JGS1721: Glycerophospholipid metabolism (part 2 of 2)
Organism: Clostridium perfringens D str JGS1721
184 reactions and 65 genes.

95. isotetradecanoyl-phosphatidate cytidylyltransferase (DASYNI14), EC 2.7.7.41
   CTP + H+ + 1,2-diisotetradecanoyl-sn-glycerol 3-phosphate (12-methyl-tridecanoyl, iso-C14) → CDP-1,2-diisotetradecanoylglycerol (12-methyl-tridecanoyl, iso-C14) + Diphosphate  (cytosol)
   Genes: I6G60_RS06865 [WP_003459799.1] or CJD_RS16905

96. isotetradecanoyl-CDPdiacylglycerolsn-glycerol-3-phosphate 3-phosphatidyltransferase (PGSAI14), EC 2.7.8.5
   CDP-1,2-diisotetradecanoylglycerol (12-methyl-tridecanoyl, iso-C14) + Glycerol 3-phosphate → CMP + H+ + Phosphatidylglycerophosphate (12-methyltridecanoyl, iso-C14)  (cytosol)
   Genes: CJD_RS13805 or pgsA [WP_003469140.1] or CJD_RS12845

97. isotetradecanoyl-CDPdiacylglycerol-serine O-phosphatidyltransferase (PSSAI14), EC 2.7.8.8
   CDP-1,2-diisotetradecanoylglycerol (12-methyl-tridecanoyl, iso-C14) + L-serine → CMP + H+ + Phosphatidylserine (12-methyl-tridecanoyl, iso-C14)  (cytosol)
   Genes: pssA [WP_003453570.1] or CJD_RS16525

98. isotetradecanoyl-phosphatidylserine decarboxylase (PSDI14), EC 4.1.1.65
   H+ + Phosphatidylserine (12-methyl-tridecanoyl, iso-C14) → CO2 + Phosphatidylethanolamine (12-methyl-tridecanoyl, iso-C14)  (cytosol)
   Genes: WP_003474875.1

99. isopentadecanoyl-glycerol-3-phosphate O-acyltransferase (G3PATI15), EC 2.3.1.15
   Glycerol 3-phosphate + H+ + fa3coa,Iso-C15:0 CoA Isopentadecanoyl-CoA → 1-isopentadecanoyl-sn-glycerol 3-phosphate (13-methyl-tetradecanoyl, iso-C15) + CoA  (cytosol)
   Genes: CJD_RS09965 and unknown gene

100. isopentadecanoyl-1-acylglycerol-3-phosphate O-acyltransferase (ACOAAGPATI15), EC 2.3.1.51
   1-isopentadecanoyl-sn-glycerol 3-phosphate (13-methyl-tetradecanoyl, iso-C15) + fa3coa,Iso-C15:0 CoA Isopentadecanoyl-CoA → CoA + H+ + 1,2-diisopentadecanoyl-sn-glycerol 3-phosphate (13-methyl-tetradecanoyl, iso-C15)  (cytosol)
   Genes: WP_003475934.1 or CJD_RS13225 or CJD_RS14000

101. isopentadecanoyl-phosphatidate cytidylyltransferase (DASYNI15), EC 2.7.7.41
   CTP + H+ + 1,2-diisopentadecanoyl-sn-glycerol 3-phosphate (13-methyl-tetradecanoyl, iso-C15) → CDP-1,2-diisopentadecanoylglycerol (13-methyl-tetradecanoyl, iso-C15) + Diphosphate  (cytosol)
   Genes: CJD_RS16905 or I6G60_RS06865 [WP_003459799.1]

102. isopentadecanoyl-CDPdiacylglycerolsn-glycerol-3-phosphate 3-phosphatidyltransferase (PGSAI15), EC 2.7.8.5
   CDP-1,2-diisopentadecanoylglycerol (13-methyl-tetradecanoyl, iso-C15) + Glycerol 3-phosphate → CMP + H+ + Phosphatidylglycerophosphate (13-methyltetradecanoyl, iso-C15)  (cytosol)
   Genes: CJD_RS13805 or pgsA [WP_003469140.1] or CJD_RS12845

103. isopentadecanoyl-CDPdiacylglycerol-serine O-phosphatidyltransferase (PSSAI15), EC 2.7.8.8
   CDP-1,2-diisopentadecanoylglycerol (13-methyl-tetradecanoyl, iso-C15) + L-serine → CMP + H+ + Phosphatidylserine (13-methyl-tetradecanoyl, iso-C15)  (cytosol)
   Genes: CJD_RS16525 or pssA [WP_003453570.1]

104. isopentadecanoyl-phosphatidylserine decarboxylase (PSDI15), EC 4.1.1.65
   H+ + Phosphatidylserine (13-methyl-tetradecanoyl, iso-C15) → CO2 + Phosphatidylethanolamine (13-methyl-tetradecanoyl, iso-C15)  (cytosol)
   Genes: WP_003474875.1

105. isohexadecanoyl-glycerol-3-phosphate O-acyltransferase (G3PATI16), EC 2.3.1.15
   Glycerol 3-phosphate + H+ + fa6coa,Iso-C16:0 CoA Isohexadecanoyl-CoA → 1-isohexadecanoyl-sn-glycerol 3-phosphate (14-methyl-pentadecanoyl, iso-C16) + CoA  (cytosol)
   Genes: CJD_RS09965 and unknown gene

106. isohexadecanoyl-1-acylglycerol-3-phosphate O-acyltransferase (ACOAAGPATI16), EC 2.3.1.51
   1-isohexadecanoyl-sn-glycerol 3-phosphate (14-methyl-pentadecanoyl, iso-C16) + fa6coa,Iso-C16:0 CoA Isohexadecanoyl-CoA → CoA + H+ + 1,2-diisohexadecanoyl-sn-glycerol 3-phosphate (14-methyl-pentadecanoyl, iso-C16)  (cytosol)
   Genes: WP_003475934.1 or CJD_RS13225 or CJD_RS14000

107. isohexadecanoyl-phosphatidate cytidylyltransferase (DASYNI16), EC 2.7.7.41
   CTP + H+ + 1,2-diisohexadecanoyl-sn-glycerol 3-phosphate (14-methyl-pentadecanoyl, iso-C16) → CDP-1,2-diisohexadecanoylglycerol (14-methyl-pentadecanoyl, iso-C16) + Diphosphate  (cytosol)
   Genes: I6G60_RS06865 [WP_003459799.1] or CJD_RS16905

108. isohexadecanoyl-CDPdiacylglycerolsn-glycerol-3-phosphate 3-phosphatidyltransferase (PGSAI16), EC 2.7.8.5
   CDP-1,2-diisohexadecanoylglycerol (14-methyl-pentadecanoyl, iso-C16) + Glycerol 3-phosphate → CMP + H+ + Phosphatidylglycerophosphate (14-methylpentadecanoyl, iso-C16)  (cytosol)
   Genes: CJD_RS13805 or CJD_RS12845 or pgsA [WP_003469140.1]

109. isohexadecanoyl-CDPdiacylglycerol-serine O-phosphatidyltransferase (PSSAI16), EC 2.7.8.8
   CDP-1,2-diisohexadecanoylglycerol (14-methyl-pentadecanoyl, iso-C16) + L-serine → CMP + H+ + Phosphatidylserine (14-methyl-pentadecanoyl, iso-C16)  (cytosol)
   Genes: CJD_RS16525 or pssA [WP_003453570.1]

110. isohexadecanoyl-phosphatidylserine decarboxylase (PSDI16), EC 4.1.1.65
   H+ + Phosphatidylserine (14-methyl-pentadecanoyl, iso-C16) → CO2 + Phosphatidylethanolamine (14-methyl-pentadecanoyl, iso-C16)  (cytosol)
   Genes: WP_003474875.1

111. isoheptadecanoyl-glycerol-3-phosphate O-acyltransferase (G3PATI17), EC 2.3.1.15
   Glycerol 3-phosphate + fa11coa, Iso-C17:0 CoA Isoheptadecanoyl-CoA → 1-isoheptadecanoyl-sn-glycerol 3-phosphate (15-methyl-hexadecanoyl, iso-C17) + CoA  (cytosol)
   Genes: CJD_RS09965 and unknown gene

112. isoheptadecanoyl-1-acylglycerol-3-phosphate O-acyltransferase (ACOAAGPATI17), EC 2.3.1.51
   1-isoheptadecanoyl-sn-glycerol 3-phosphate (15-methyl-hexadecanoyl, iso-C17) + fa11coa, Iso-C17:0 CoA Isoheptadecanoyl-CoA → CoA + 1,2-diisoheptadecanoyl-sn-glycerol 3-phosphate (15-methyl-hexadecanoyl, iso-C17)  (cytosol)
   Genes: WP_003475934.1 or CJD_RS13225 or CJD_RS14000

113. isoheptadecanoyl-phosphatidate cytidylyltransferase (DASYNI17), EC 2.7.7.41
   CTP + H+ + 1,2-diisoheptadecanoyl-sn-glycerol 3-phosphate (15-methyl-hexadecanoyl, iso-C17) → CDP-1,2-diisoheptadecanoylglycerol (15-methyl-hexadecanoyl, iso-C17) + Diphosphate  (cytosol)
   Genes: I6G60_RS06865 [WP_003459799.1] or CJD_RS16905

114. isoheptadecanoyl-CDPdiacylglycerolsn-glycerol-3-phosphate 3-phosphatidyltransferase (PGSAI17), EC 2.7.8.5
   CDP-1,2-diisoheptadecanoylglycerol (15-methyl-hexadecanoyl, iso-C17) + Glycerol 3-phosphate → CMP + H+ + Phosphatidylglycerophosphate (15-methyl-hexadecanoyl, iso-C17)  (cytosol)
   Genes: pgsA [WP_003469140.1] or CJD_RS12845 or CJD_RS13805

115. isoheptadecanoyl-Phosphatidylglycerophosphate phosphohydrolase (PGPPI17), EC 3.1.3.27
   H2O + Phosphatidylglycerophosphate (15-methyl-hexadecanoyl, iso-C17) → Phosphatidylglycerol (15-methyl-hexadecanoyl, iso-C17) + phosphate  (cytosol)

116. isoheptadecanoyl-CDPdiacylglycerol-serine O-phosphatidyltransferase (PSSAI17), EC 2.7.8.8
   CDP-1,2-diisoheptadecanoylglycerol (15-methyl-hexadecanoyl, iso-C17) + L-serine → CMP + H+ + Phosphatidylserine (15-methyl-hexadecanoyl, iso-C17)  (cytosol)
   Genes: pssA [WP_003453570.1] or CJD_RS16525

117. isoheptadecanoyl-phosphatidylserine decarboxylase (PSDI17), EC 4.1.1.65
   H+ + Phosphatidylserine (15-methyl-hexadecanoyl, iso-C17) → CO2 + Phosphatidylethanolamine (15-methyl-hexadecanoyl, iso-C17)  (cytosol)
   Genes: WP_003474875.1

118. glycerol-3-phosphate cytidylyltransferase (G3PCT), EC 2.7.7.39
   CTP + Glycerol 3-phosphate + H+ → CDPglycerol + Diphosphate  (cytosol)
   Genes: CJD_RS03470

119. glycerol-3-phosphate dehydrogenase (NADP) (G3PD2), EC 1.1.1.94
   Glycerol 3-phosphate + NADP+ → Dihydroxyacetone phosphate + H+ + NADPH  (cytosol)
   Genes: CJD_RS10130 or CJD_RS10130

120. glycerol-3-phosphate dehydrogenase (ubiquinone-8) (G3PD5), EC 1.1.99.5
   Glycerol 3-phosphate + Ubiquinone-8 → Dihydroxyacetone phosphate + Ubiquinol-8  (cytosol)
   Genes: CJD_RS07430 or CJD_RS03830 or CJD_RS02045

121. glycerol 3 phosphate dehydrogenase FAD irreversible (G3PD8i)
   FAD + Glycerol 3-phosphate → Dihydroxyacetone phosphate + FADH2  (cytosol)
   Genes: CJD_RS02045 or CJD_RS03830 or CJD_RS07430

122. Glycerophosphodiester glycerophosphohydrolase (GPDGPH)
   Glycerophosphodiester + H2O ⇌ Glycerol 3-phosphate + H+ + alcohol  (cytosol)
   Genes: WP_003475456.1

123. Phosphatidylserine syntase (n-C18:0) (PSSA180), EC 2.7.8.8
   CDP-1,2-dioctadecanoylglycerol + L-serine → CMP + H+ + phosphatidylserine (dioctadecanoyl, n-C18:0)  (cytosol)
   Genes: pssA [WP_003453570.1] or CJD_RS16525

124. Phosphatidylserine decarboxylase (n-C18:0) (PSD180), EC 4.1.1.65
   H+ + phosphatidylserine (dioctadecanoyl, n-C18:0) → CO2 + phosphatidylethanolamine (dioctadecanoyl, n-C18:0)  (cytosol)
   Genes: WP_003474875.1

125. apolipoprotein N acyl transferase (APAT), EC 2.3.1.-
   Acetyl-CoA + H2O + 2,3,4,5-Tetrahydrodipicolinate ⇌ N Acetyl L 2 amino 6 oxopimelate + CoA  (cytosol)
   Genes: CJD_RS16155 or dapD [WP_003454957.1]

126. CTP:D-fructose-6-phosphate 1-phosphotransferase (CTPF6PT)
   CTP + D-Fructose 6-phosphate ⇌ CDP + D-Fructose 1,6-bisphosphate + H+  (cytosol)
   Genes: CJD_RS07790 or WP_003474876.1

127. diacylglycerol kinase (n-C12:0) (DAGK120), EC 2.7.1.107
   1,2-Diacyl-sn-glycerol (didodecanoyl, n-C12:0) + ATP → ADP + H+ + 1,2-didodecanoyl-sn-glycerol 3-phosphate  (cytosol)
   Genes: WP_003474891.1 or I6G60_RS05250 [WP_003455106.1] or CJD_RS02920

128. diacylglycerol kinase (n-C14:0) (DAGK140), EC 2.7.1.107
   1,2-Diacyl-sn-glycerol (ditetradecanoyl, n-C14:0) + ATP → ADP + H+ + 1,2-ditetradecanoyl-sn-glycerol 3-phosphate  (cytosol)
   Genes: WP_003474891.1 or I6G60_RS05250 [WP_003455106.1] or CJD_RS02920

129. diacylglycerol kinase (n-C14:1) (DAGK141), EC 2.7.1.107
   1,2-Diacyl-sn-glycerol (ditetradec-7-enoyl, n-C14:1) + ATP → ADP + H+ + 1,2-ditetradec-7-enoyl-sn-glycerol 3-phosphate  (cytosol)
   Genes: I6G60_RS05250 [WP_003455106.1] or WP_003474891.1 or CJD_RS02920

130. diacylglycerol kinase (n-C16:0) (DAGK160), EC 2.7.1.107
   1,2-Diacyl-sn-glycerol (dihexadecanoyl, n-C16:0) + ATP → ADP + H+ + 1,2-dihexadecanoyl-sn-glycerol 3-phosphate  (cytosol)
   Genes: CJD_RS02920 or WP_003474891.1 or I6G60_RS05250 [WP_003455106.1]

131. diacylglycerol kinase (n-C16:1) (DAGK161), EC 2.7.1.107
   1,2-Diacyl-sn-glycerol (dihexadec-9-enoyl, n-C16:1) + ATP → ADP + H+ + 1,2-dihexadec-9-enoyl-sn-glycerol 3-phosphate  (cytosol)
   Genes: CJD_RS02920 or I6G60_RS05250 [WP_003455106.1] or WP_003474891.1

132. diacylglycerol kinase (n-C18:0) (DAGK180), EC 2.7.1.107
   1,2-Diacyl-sn-glycerol (dioctadecanoyl, n-C18:0) + ATP → ADP + H+ + 1,2-dioctadecanoyl-sn-glycerol 3-phosphate  (cytosol)
   Genes: I6G60_RS05250 [WP_003455106.1] or WP_003474891.1 or CJD_RS02920

133. diacylglycerol kinase (n-C18:1) (DAGK181), EC 2.7.1.107
   1,2-Diacyl-sn-glycerol (dioctadec-11-enoyl, n-C18:1) + ATP → ADP + H+ + 1,2-dioctadec-11-enoyl-sn-glycerol 3-phosphate  (cytosol)
   Genes: WP_003474891.1 or I6G60_RS05250 [WP_003455106.1] or CJD_RS02920

134. Ethanolamine-Phosphate Cytidylyltransferase (EPCTX), EC 2.7.7.14
   (2-Aminoethyl)phosphonate + CTP + H+ → CMP-2-aminoethylphosphonate + Diphosphate  (cytosol)
   Genes: CJD_RS00440

135. Glycerol 1,2-cyclic phosphate 2-glycerophosphohydrolase (GCPGPH)
   Glycerol 1,2-cyclic phosphate + H2O ⇌ DL-Glyceryl 1-phosphate  (cytosol)
   Genes: WP_003475456.1

136. Glycerophosphodiester Phosphodiesterase (Glycerophosphocholine) (GPDDA1), EC 3.1.4.2, 3.1.4.46
   sn-Glycero-3-phosphocholine + H2O → Choline + Glycerol 3-phosphate + H+  (cytosol)
   Genes: (CJD_RS11615 or CJD_RS03775) or WP_003475456.1

137. Choline dehydrogenase (NADP) (CHOLDH)
   Choline + NADP+ ⇌ betaine aldehyde + H+ + NADPH  (cytosol)
   Genes: WP_003474257.1 or CJD_RS03640 or I6G60_RS01060 [WP_003459942.1] or CJD_RS02145 or WP_003474541.1 or yiaY [WP_003455491.1]

138. anteisoheptadecanoyl-Diacylglycerol kinase (IAHDGK), EC 2.7.1.107
   1,2-Dianteisoheptadecanoyl-sn-glycerol + ATP → ADP + H+ + 1,2-dianteisoheptadecanoyl-sn-glycerol 3-phosphate (14-methyl-hexadecanoyl, anteiso-C17)  (cytosol)
   Genes: I6G60_RS05250 [WP_003455106.1] or WP_003474891.1 or CJD_RS02920

139. anteisopentadecanoyl-Diacylglycerol kinase (IAPDGK), EC 2.7.1.107
   1,2-Dianteisopentadecanoyl-sn-glycerol + ATP → ADP + H+ + 1,2-dianteisopentadecanoyl-sn-glycerol 3-phosphate (12-methyl-tetradecanoyl, anteiso-C15)  (cytosol)
   Genes: CJD_RS02920 or I6G60_RS05250 [WP_003455106.1] or WP_003474891.1

140. isoheptadecanoyl-Diacylglycerol kinase (IHDGK), EC 2.7.1.107
   1,2-Diisoheptadecanoyl-sn-glycerol + ATP → ADP + H+ + 1,2-diisoheptadecanoyl-sn-glycerol 3-phosphate (15-methyl-hexadecanoyl, iso-C17)  (cytosol)
   Genes: CJD_RS02920 or I6G60_RS05250 [WP_003455106.1] or WP_003474891.1

141. isohexadecanoyl-Diacylglycerol kinase (IHXDGK), EC 2.7.1.107
   1,2-Diisohexadecanoyl-sn-glycerol + ATP → ADP + H+ + 1,2-diisohexadecanoyl-sn-glycerol 3-phosphate (14-methyl-pentadecanoyl, iso-C16)  (cytosol)
   Genes: I6G60_RS05250 [WP_003455106.1] or WP_003474891.1 or CJD_RS02920

142. isopentadecanoyl-Diacylglycerol kinase (IPDGK), EC 2.7.1.107
   1,2-Diisopentadecanoyl-sn-glycerol + ATP → ADP + H+ + 1,2-diisopentadecanoyl-sn-glycerol 3-phosphate (13-methyl-tetradecanoyl, iso-C15)  (cytosol)
   Genes: WP_003474891.1 or I6G60_RS05250 [WP_003455106.1] or CJD_RS02920

143. isotetradecanoyl-Diacylglycerol kinase (ITDGK), EC 2.7.1.107
   1,2-Diisotetradecanoyl-sn-glycerol + ATP → ADP + H+ + 1,2-diisotetradecanoyl-sn-glycerol 3-phosphate (12-methyl-tridecanoyl, iso-C14)  (cytosol)
   Genes: CJD_RS02920 or WP_003474891.1 or I6G60_RS05250 [WP_003455106.1]

144. Lysolecithin 2,3-acylmutase (LPCHOL23AM)
   2-Acyl-Sn-Glycero-3-Phosphocholine ⇌ lysophosphatidylcholine  (cytosol)
   Genes: CJD_RS09795 or WP_003457908.1

145. Lysophospholipase L1 (2-acylglycerophosphoethanolamine, n-C12:0) (LPLIPAL1E120), EC 3.1.1.5
   1-Acyl-sn-glycero-3-phosphoethanolamine (n-C12:0) + H2O → laurate + sn-Glycero-3-phosphoethanolamine + H+  (cytosol)
   Genes: (CJD_RS02775 or WP_003476454.1) or CJD_RS17030

146. Glycerophosphodiester phosphodiesterase (Glycerophosphoethanolamine) (GPDDA2), EC 3.1.4.46
   sn-Glycero-3-phosphoethanolamine + H2O → Ethanolamine + Glycerol 3-phosphate + H+  (cytosol)
   Genes: (CJD_RS03775 or CJD_RS11615) or WP_003475456.1

147. Lysophospholipase L1 (2-acylglycerophosphoethanolamine, n-C14:0) (LPLIPAL1E140), EC 3.1.1.5
   1-Acyl-sn-glycero-3-phosphoethanolamine (n-C14:0) + H2O → sn-Glycero-3-phosphoethanolamine + H+ + tetradecanoate (n-C14:0)  (cytosol)
   Genes: (CJD_RS02775 or WP_003476454.1) or CJD_RS17030

148. Lysophospholipase L1 (2-acylglycerophosphoethanolamine, n-C14:1) (LPLIPAL1E141), EC 3.1.1.5
   1-Acyl-sn-glycero-3-phosphoethanolamine (n-C14:1) + H2O → sn-Glycero-3-phosphoethanolamine + H+ + tetradecenoate (n-C14:1)  (cytosol)
   Genes: (CJD_RS02775 or WP_003476454.1) or CJD_RS17030

149. Lysophospholipase L1 (2-acylglycerophosphoethanolamine, n-C16:0) (LPLIPAL1E160), EC 3.1.1.5
   1-Acyl-sn-glycero-3-phosphoethanolamine (n-C16:0) + H2O → sn-Glycero-3-phosphoethanolamine + H+ + Hexadecanoate (n-C16:0)  (cytosol)
   Genes: (CJD_RS02775 or WP_003476454.1) or CJD_RS17030

150. Lysophospholipase L1 (2-acylglycerophosphoethanolamine, n-C16:1) (LPLIPAL1E161), EC 3.1.1.5
   1-Acyl-sn-glycero-3-phosphoethanolamine (n-C16:1) + H2O → sn-Glycero-3-phosphoethanolamine + H+ + Hexadecenoate (n-C16:1)  (cytosol)
   Genes: (CJD_RS02775 or WP_003476454.1) or CJD_RS17030

151. Lysophospholipase L1 (2-acylglycerophosphoethanolamine, n-C18:0) (LPLIPAL1E180), EC 3.1.1.5
   1-Acyl-sn-glycero-3-phosphoethanolamine (n-C18:0) + H2O → sn-Glycero-3-phosphoethanolamine + H+ + octadecanoate (n-C18:0)  (cytosol)
   Genes: (WP_003476454.1 or CJD_RS02775) or CJD_RS17030

152. Lysophospholipase L1 (2-acylglycerophosphoethanolamine, n-C18:1) (LPLIPAL1E181), EC 3.1.1.5
   1-Acyl-sn-glycero-3-phosphoethanolamine (n-C18:1) + H2O → sn-Glycero-3-phosphoethanolamine + H+ + octadecenoate (n-C18:1)  (cytosol)
   Genes: (CJD_RS02775 or WP_003476454.1) or CJD_RS17030

153. Lysophospholipase L1 (2-acylglycerophosphoglycerol, n-C12:0) (LPLIPAL1G120), EC 3.1.1.5
   1-Acyl-sn-glycero-3-phosphoglycerol (n-C12:0) + H2O → laurate + Glycerophosphoglycerol + H+  (cytosol)
   Genes: (CJD_RS02775 or WP_003476454.1) or CJD_RS17030

154. Glycerophosphodiester phosphodiesterase (Glycerophosphoglycerol) (GPDDA4), EC 3.1.4.46
   Glycerophosphoglycerol + H2O → Glycerol 3-phosphate + Glycerol + H+  (cytosol)
   Genes: CJD_RS03775 or CJD_RS11615

155. Lysophospholipase L1 (2-acylglycerophosphoglycerol, n-C14:0) (LPLIPAL1G140), EC 3.1.1.5
   1-Acyl-sn-glycero-3-phosphoglycerol (n-C14:0) + H2O → Glycerophosphoglycerol + H+ + tetradecanoate (n-C14:0)  (cytosol)
   Genes: (CJD_RS02775 or WP_003476454.1) or CJD_RS17030

156. Lysophospholipase L1 (2-acylglycerophosphoglycerol, n-C14:1) (LPLIPAL1G141), EC 3.1.1.5
   1-Acyl-sn-glycero-3-phosphoglycerol (n-C14:1) + H2O → Glycerophosphoglycerol + H+ + tetradecenoate (n-C14:1)  (cytosol)
   Genes: (WP_003476454.1 or CJD_RS02775) or CJD_RS17030

157. Lysophospholipase L1 (2-acylglycerophosphoglycerol, n-C16:0) (LPLIPAL1G160), EC 3.1.1.5
   1-Acyl-sn-glycero-3-phosphoglycerol (n-C16:0) + H2O → Glycerophosphoglycerol + H+ + Hexadecanoate (n-C16:0)  (cytosol)
   Genes: (WP_003476454.1 or CJD_RS02775) or CJD_RS17030

158. Lysophospholipase L1 (2-acylglycerophosphoglycerol, n-C16:1) (LPLIPAL1G161), EC 3.1.1.5
   1-Acyl-sn-glycero-3-phosphoglycerol (n-C16:1) + H2O → Glycerophosphoglycerol + H+ + Hexadecenoate (n-C16:1)  (cytosol)
   Genes: (CJD_RS02775 or WP_003476454.1) or CJD_RS17030

159. Lysophospholipase L1 (2-acylglycerophosphoglycerol, n-C18:0) (LPLIPAL1G180), EC 3.1.1.5
   1-Acyl-sn-glycero-3-phosphoglycerol (n-C18:0) + H2O → Glycerophosphoglycerol + H+ + octadecanoate (n-C18:0)  (cytosol)
   Genes: (WP_003476454.1 or CJD_RS02775) or CJD_RS17030

160. Lysophospholipase L1 (2-acylglycerophosphoglycerol, n-C18:1) (LPLIPAL1G181), EC 3.1.1.5
   1-Acyl-sn-glycero-3-phosphoglycerol (n-C18:1) + H2O → Glycerophosphoglycerol + H+ + octadecenoate (n-C18:1)  (cytosol)
   Genes: (CJD_RS02775 or WP_003476454.1) or CJD_RS17030

161. Lysophospholipase L2 (2-acylglycerophosphotidate, n-C12:0) (LPLIPAL2A120), EC 3.1.1.5
   2-dodecanoyl-sn-glycerol 3-phosphate + H2O → laurate + Glycerol 3-phosphate + 2 H+  (cytosol)
   Genes: (WP_003476454.1 or CJD_RS02775) or CJD_RS17030

162. Lysophospholipase L2 (2-acylglycerophosphotidate, n-C14:0) (LPLIPAL2A140), EC 3.1.1.5
   2-tetradecanoyl-sn-glycerol 3-phosphate + H2O → Glycerol 3-phosphate + 2 H+ + tetradecanoate (n-C14:0)  (cytosol)
   Genes: (WP_003476454.1 or CJD_RS02775) or CJD_RS17030

163. Lysophospholipase L2 (2-acylglycerophosphotidate, n-C14:1) (LPLIPAL2A141), EC 3.1.1.5
   2-tetradec-7-enoyl-sn-glycerol 3-phosphate + H2O → Glycerol 3-phosphate + 2 H+ + tetradecenoate (n-C14:1)  (cytosol)
   Genes: (WP_003476454.1 or CJD_RS02775) or CJD_RS17030

164. Lysophospholipase L2 (2-acylglycerophosphotidate, n-C16:0) (LPLIPAL2A160), EC 3.1.1.5
   2-hexadecanoyl-sn-glycerol 3-phosphate + H2O → Glycerol 3-phosphate + 2 H+ + Hexadecanoate (n-C16:0)  (cytosol)
   Genes: (WP_003476454.1 or CJD_RS02775) or CJD_RS17030

165. Lysophospholipase L2 (2-acylglycerophosphotidate, n-C16:1) (LPLIPAL2A161), EC 3.1.1.5
   2-hexadec-9-enoyl-sn-glycerol 3-phosphate + H2O → Glycerol 3-phosphate + 2 H+ + Hexadecenoate (n-C16:1)  (cytosol)
   Genes: (WP_003476454.1 or CJD_RS02775) or CJD_RS17030

166. Lysophospholipase L2 (2-acylglycerophosphotidate, n-C18:0) (LPLIPAL2A180), EC 3.1.1.5
   2-octadecanoyl-sn-glycerol 3-phosphate + H2O → Glycerol 3-phosphate + 2 H+ + octadecanoate (n-C18:0)  (cytosol)
   Genes: (WP_003476454.1 or CJD_RS02775) or CJD_RS17030

167. Lysophospholipase L2 (2-acylglycerophosphotidate, n-C18:1) (LPLIPAL2A181), EC 3.1.1.5
   2-octadec-11-enoyl-sn-glycerol 3-phosphate + H2O → Glycerol 3-phosphate + 2 H+ + octadecenoate (n-C18:1)  (cytosol)
   Genes: (CJD_RS02775 or WP_003476454.1) or CJD_RS17030

168. Lysophospholipase L2 (2-acylglycerophosphoethanolamine, n-C12:0) (LPLIPAL2E120), EC 3.1.1.5
   2-Acyl-sn-glycero-3-phosphoethanolamine (n-C12:0) + H2O → laurate + sn-Glycero-3-phosphoethanolamine + H+  (cytosol)
   Genes: (CJD_RS02775 or WP_003476454.1) or CJD_RS17030

169. Lysophospholipase L2 (2-acylglycerophosphoethanolamine, n-C14:0) (LPLIPAL2E140), EC 3.1.1.5
   2-Acyl-sn-glycero-3-phosphoethanolamine (n-C14:0) + H2O → sn-Glycero-3-phosphoethanolamine + H+ + tetradecanoate (n-C14:0)  (cytosol)
   Genes: (CJD_RS02775 or WP_003476454.1) or CJD_RS17030

170. Lysophospholipase L2 (2-acylglycerophosphoethanolamine, n-C14:1) (LPLIPAL2E141), EC 3.1.1.5
   2-Acyl-sn-glycero-3-phosphoethanolamine (n-C14:1) + H2O → sn-Glycero-3-phosphoethanolamine + H+ + tetradecenoate (n-C14:1)  (cytosol)
   Genes: (CJD_RS02775 or WP_003476454.1) or CJD_RS17030

171. Lysophospholipase L2 (2-acylglycerophosphoethanolamine, n-C16:0) (LPLIPAL2E160), EC 3.1.1.5
   2-Acyl-sn-glycero-3-phosphoethanolamine (n-C16:0) + H2O → sn-Glycero-3-phosphoethanolamine + H+ + Hexadecanoate (n-C16:0)  (cytosol)
   Genes: (CJD_RS02775 or WP_003476454.1) or CJD_RS17030

172. Lysophospholipase L2 (2-acylglycerophosphoethanolamine, n-C16:1) (LPLIPAL2E161), EC 3.1.1.5
   2-Acyl-sn-glycero-3-phosphoethanolamine (n-C16:1) + H2O → sn-Glycero-3-phosphoethanolamine + H+ + Hexadecenoate (n-C16:1)  (cytosol)
   Genes: (WP_003476454.1 or CJD_RS02775) or CJD_RS17030

173. Lysophospholipase L2 (2-acylglycerophosphoethanolamine, n-C18:0) (LPLIPAL2E180), EC 3.1.1.5
   2-Acyl-sn-glycero-3-phosphoethanolamine (n-C18:0) + H2O → sn-Glycero-3-phosphoethanolamine + H+ + octadecanoate (n-C18:0)  (cytosol)
   Genes: (CJD_RS02775 or WP_003476454.1) or CJD_RS17030

174. Lysophospholipase L2 (2-acylglycerophosphoethanolamine, n-C18:1) (LPLIPAL2E181), EC 3.1.1.5
   2-Acyl-sn-glycero-3-phosphoethanolamine (n-C18:1) + H2O → sn-Glycero-3-phosphoethanolamine + H+ + octadecenoate (n-C18:1)  (cytosol)
   Genes: (CJD_RS02775 or WP_003476454.1) or CJD_RS17030

175. Lysophospholipase L2 (2-acylglycerophosphoglycerol, n-C12:0) (LPLIPAL2G120), EC 3.1.1.5
   2-Acyl-sn-glycero-3-phosphoglycerol (n-C12:0) + H2O → laurate + Glycerophosphoglycerol + H+  (cytosol)
   Genes: (CJD_RS02775 or WP_003476454.1) or CJD_RS17030

176. Lysophospholipase L2 (2-acylglycerophosphoglycerol, n-C14:0) (LPLIPAL2G140), EC 3.1.1.5
   2-Acyl-sn-glycero-3-phosphoglycerol (n-C14:0) + H2O → Glycerophosphoglycerol + H+ + tetradecanoate (n-C14:0)  (cytosol)
   Genes: (CJD_RS02775 or WP_003476454.1) or CJD_RS17030

177. Lysophospholipase L2 (2-acylglycerophosphoglycerol, n-C14:1) (LPLIPAL2G141), EC 3.1.1.5
   2-Acyl-sn-glycero-3-phosphoglycerol (n-C14:1) + H2O → Glycerophosphoglycerol + H+ + tetradecenoate (n-C14:1)  (cytosol)
   Genes: (CJD_RS02775 or WP_003476454.1) or CJD_RS17030

178. Lysophospholipase L2 (2-acylglycerophosphoglycerol, n-C16:0) (LPLIPAL2G160), EC 3.1.1.5
   2-Acyl-sn-glycero-3-phosphoglycerol (n-C16:0) + H2O → Glycerophosphoglycerol + H+ + Hexadecanoate (n-C16:0)  (cytosol)
   Genes: (CJD_RS02775 or WP_003476454.1) or CJD_RS17030

179. Lysophospholipase L2 (2-acylglycerophosphoglycerol, n-C16:1) (LPLIPAL2G161), EC 3.1.1.5
   2-Acyl-sn-glycero-3-phosphoglycerol (n-C16:1) + H2O → Glycerophosphoglycerol + H+ + Hexadecenoate (n-C16:1)  (cytosol)
   Genes: (CJD_RS02775 or WP_003476454.1) or CJD_RS17030

180. Lysophospholipase L2 (2-acylglycerophosphoglycerol, n-C18:0) (LPLIPAL2G180), EC 3.1.1.5
   2-Acyl-sn-glycero-3-phosphoglycerol (n-C18:0) + H2O → Glycerophosphoglycerol + H+ + octadecanoate (n-C18:0)  (cytosol)
   Genes: (WP_003476454.1 or CJD_RS02775) or CJD_RS17030

181. Lysophospholipase L2 (2-acylglycerophosphoglycerol, n-C18:1) (LPLIPAL2G181), EC 3.1.1.5
   2-Acyl-sn-glycero-3-phosphoglycerol (n-C18:1) + H2O → Glycerophosphoglycerol + H+ + octadecenoate (n-C18:1)  (cytosol)
   Genes: (CJD_RS02775 or WP_003476454.1) or CJD_RS17030

182. CTP:N-methylethanolamine-phosphate cytidylyltransferase (MEAPCT)
   N-methylethanolaminium phosphate(1-) + CTP + H+ ⇌ CDP-N-methylethanolamine + Diphosphate  (cytosol)
   Genes: CJD_RS16010 or ispD [WP_003459324.1]

183. Phosphoethanolamine Cytidyltransferase (PETHCT), EC 2.7.7.14
   CTP + O-phosphonatoethanaminium(1-) + H+ → CDP-ethanolamine(1-) + Diphosphate  (cytosol)
   Genes: CJD_RS00440

184. Alkyl Acylglycerol Phosphoethanolamine Transferase (AGLPET)
   1-alkyl 2-acylglycerol + CDP-ethanolamine(1-) + H+ → 1-alkyl 2-acylglycerol 3-phosphoethanolamine + CMP + H2O  (cytosol)
   Genes: CJD_RS11535 or mraY [WP_003458662.1]